One subsystem of AGORA2 Helicobacter pylori Hp P 15b, a genome-scale metabolic model of Helicobacter pylori Hp P 15b, version 2.01: 3 reactions and 2 genes.
Reactions are grouped by the subsystem they have in other AGORA2 strains.

1. Dimethylallyltranstransferase, EC 2.5.1.1
   Dimethylallyl diphosphate + Isopentenyl diphosphate → Geranyl diphosphate + Diphosphate  (cytoplasm)
   Genes: unknown genes and AYS16_RS07295 and unknown gene

2. Geranyltranstransferase, EC 2.5.1.10
   Geranyl diphosphate + Isopentenyl diphosphate → Farnesyl diphosphate + Diphosphate  (cytoplasm)
   Genes: unknown genes and AYS16_RS07295 and unknown gene) or AYS16_RS07295

3. Farnesyltranstransferase (Trans, Trans, Cis-Geranylgeranyl Diphosphate-Generating), EC 2.5.1.-
   Farnesyl diphosphate + Isopentenyl diphosphate → Diphosphate + trans,trans,cis-Geranylgeranyl diphosphate  (cytoplasm)
   Genes: AYS16_RS03420

Subsystem: Cholesterol metabolism